One subsystem of AGORA2 Escherichia coli O104 H4 str GOS2, a genome-scale metabolic model of Escherichia coli O104 H4 str GOS2, version 2.01: 15 reactions and 32 genes.

reaction | equation | compartment | EC | gene rule | PMID
ADP:alpha-D-aldose-1-phosphate adenylyltransferase | ADP + beta-L-Aldose 1-phosphate ⇌ ADP-aldose + phosphate | cytosol | - | WP_001090348.1 | -
Amide hydrolase | Amide + H2O ⇌ R total + Ammonium | cytosol | - | IQC_RS0114745 or WP_001298964.1 | -
cyclic 2,3-diphosphoglycerate synthase | 2,3-bisphosphonato-D-glycerate(5-) + ATP + H+ ⇌ ADP + Cyclic 2,3-bisphospho-D-glycerate + phosphate | cytosol | - | WP_001219242.1 or IQC_RS0123595 | -
D-Glyceraldehyde 3-phosphate phosphatase | L-arginine + Glyceraldehyde 3-phosphate ⇌ H+ + L-N2-(2-Carboxyethyl)arginine + phosphate | cytosol | - | IQC_RS0115895 or WP_000357259.1 | -
Carboxylic Acid Dissociation | CO2 + H2O ⇌ H+ + Bicarbonate | cytosol | 4.2.1.1 | WP_000658652.1 or IQC_RS0104995 or IQC_RS0103050 or WP_000651599.1 | -
Peptidylproline Cis-Trans-Isomerase | Peptidylproline-(Omega=0) ⇌ Peptidylproline-(Omega=180) | cytosol | 5.2.1.8 | WP_000861334.1 or WP_000969376.1 | -
Aminoacyl-tRNA Aminoacylhydrolase | N-Substituted-Aminoacyl-tRNA + H2O → N-Substituted-Amino-Acid + tRNA | cytosol | 3.1.1.29 | IQC_RS0100610 | -
S-Adenosyl-L-Methionine:2- (3-Carboxy-3-Aminopropyl)-L-Histidine Methyltransferase | Peptide-2-[3-Carboxy-3-(Methylammonio)Propyl]-L-Histidine + S-Adenosyl-L-homocysteine + H+ ⇌ Peptide-2-(3-Carboxy-3-Aminopropyl)-L-Histidine + S-Adenosyl-L-methionine | cytosol | 2.1.1.98 | WP_000068701.1 | -
alcohol:NAD+ oxidoreductase | 2-Hydroxymethylnaphthalene + NAD+ ⇌ 2-Naphthaldehyde + H+ + NADH | cytosol | - | IQC_RS0121930 or IQC_RS1000000130730 or IQC_RS0125670 or IQC_RS0105060 or IQC_RS0101865 or IQC_RS0108040 or WP_000061766.1 or WP_001386983.1 or IQC_RS0113580 or WP_000737352.1 | -
alcohol:NAD+ oxidoreductase | 1-Hydroxymethylnaphthalene + NAD+ ⇌ 1-Naphthaldehyde + H+ + NADH | cytosol | - | IQC_RS0125670 or IQC_RS1000000130730 or IQC_RS0121930 or WP_000737352.1 or IQC_RS0113580 or WP_001386983.1 or IQC_RS0101865 or IQC_RS0108040 or IQC_RS0105060 or WP_000061766.1 | -
NAD+:peptide-diphthamide N-(ADP-D-ribosyl)transferase | NAD+ + Peptide diphthamide ⇌ H+ + Nicotinamide + Peptide N-(ADP-D-ribosyl)diphthamide | cytosol | - | WP_000477808.1 or IQC_RS0102355 | -
primary_alcohol:NAD+ oxidoreductase | Primary alcohol + NAD+ ⇌ Aldehyde + H+ + NADH | cytosol | - | IQC_RS1000000130730 or IQC_RS0121930 or IQC_RS0125670 or WP_001386983.1 or WP_000061766.1 or IQC_RS0101865 or IQC_RS0108040 or IQC_RS0105060 or WP_000737352.1 or IQC_RS0113580 | -
[Acetyl-CoA carboxylase] phosphate phosphohydrolase | [Acetyl-CoA carboxylase] phosphate + H2O ⇌ [Acetyl-CoA carboxylase] + H+ + phosphate | cytosol | - | WP_000482901.1 or WP_000057871.1 | -
Peroxidase (Multiple Substrates) | Hydrogen peroxide + methanol → formaldehyde + 2 H2O | cytosol | 1.11.1.21, 1.11.1.6, 1.11.1.7 | (IQC_RS0126340 or IQC_RS0114815) or (WP_001199172.1 or IQC_RS0114815) | -
Secondary_alcohol:NAD+ oxidoreductase | Secondary alcohol + NAD+ ⇌ H+ + Ketone + NADH | cytosol | - | WP_001386983.1 or IQC_RS0105060 or IQC_RS0108040 or IQC_RS0101865 or WP_000061766.1 or WP_000737352.1 or IQC_RS0113580 or IQC_RS1000000130730 or IQC_RS0121930 or IQC_RS0125670 | -

Genes: WP_001090348.1, IQC_RS0114745, WP_001298964.1, WP_001219242.1, IQC_RS0123595, IQC_RS0115895, WP_000357259.1, WP_000658652.1, IQC_RS0104995, IQC_RS0103050, WP_000651599.1, WP_000861334.1, WP_000969376.1, IQC_RS0100610, WP_000068701.1, IQC_RS0121930, IQC_RS1000000130730, IQC_RS0125670, IQC_RS0105060, IQC_RS0101865, IQC_RS0108040, WP_000061766.1, WP_001386983.1, IQC_RS0113580, WP_000737352.1, WP_000477808.1, IQC_RS0102355, WP_000482901.1, WP_000057871.1, IQC_RS0126340, IQC_RS0114815, WP_001199172.1

Subsystem: Miscellaneous